EMBL GEMs Methyloversatilis universalis FAM5: Cofactor and Prosthetic Group Biosynthesis
Organism: Methyloversatilis universalis FAM5
139 reactions and 124 genes.
The model file names no subsystems; reactions are grouped by the subsystem or pathway that their identifiers have in BiGG, VMH, KEGG or MetaCyc, so a group may be only a fragment of its pathway.

- Chorismate + L-Glutamine → 4-amino-4-deoxychorismate + L-Glutamate in the cytosol. 4-amino-4-deoxychorismate synthase (EC 2.6.1.85), encoded by WP_008059217.1.
- 4-amino-4-deoxychorismate → 4-Aminobenzoate + H+ + Pyruvate in the cytosol. 4-aminobenzoate synthase (EC 4.1.3.38), encoded by WP_008059217.1 or WP_008059245.1.
- 4-Aminobenzoate + 6-hydroxymethyl-dihydropterin pyrophosphate → Dihydropteroate + Diphosphate in the cytosol. Dihydropteroate synthase (EC 2.5.1.15), encoded by WP_043358815.1.
- ATP + Dihydropteroate + L-Glutamate → ADP + 7,8-Dihydrofolate + H+ + Phosphate in the cytosol. Dihydrofolate synthase (EC 6.3.2.17), encoded by WP_043359818.1.
- 7,8-Dihydrofolate + H+ + Nicotinamide adenine dinucleotide phosphate - reduced ⇌ Nicotinamide adenine dinucleotide phosphate + 5,6,7,8-Tetrahydrofolate in the cytosol. Dihydrofolate reductase (EC 1.5.1.3), encoded by WP_008063039.1.
- Glyceraldehyde 3-phosphate + H+ + Pyruvate → CO2 + 1-deoxy-D-xylulose 5-phosphate in the cytosol. 1-deoxy-D-xylulose 5-phosphate synthase (EC 2.2.1.7), encoded by WP_008062128.1.
- 1-deoxy-D-xylulose 5-phosphate + H+ + Nicotinamide adenine dinucleotide phosphate - reduced → 2-C-methyl-D-erythritol 4-phosphate + Nicotinamide adenine dinucleotide phosphate in the cytosol. 1-deoxy-D-xylulose reductoisomerase (EC 1.1.1.267), encoded by WP_008059967.1.
- 2-C-methyl-D-erythritol 4-phosphate + CTP + H+ → 4-(cytidine 5'-diphospho)-2-C-methyl-D-erythritol + Diphosphate in the cytosol. 2-C-methyl-D-erythritol 4-phosphate cytidylyltransferase (EC 2.7.7.60), encoded by WP_008062477.1.
- 4-(cytidine 5'-diphospho)-2-C-methyl-D-erythritol + ATP → 2-phospho-4-(cytidine 5'-diphospho)-2-C-methyl-D-erythritol + ADP + H+ in the cytosol. 4-(cytidine 5'-diphospho)-2-C-methyl-D-erythritol kinase (EC 2.7.1.148), encoded by WP_008064447.1.
- 2-phospho-4-(cytidine 5'-diphospho)-2-C-methyl-D-erythritol → 2-C-methyl-D-erythritol 2,4-cyclodiphosphate + CMP in the cytosol. 2-C-methyl-D-erythritol 2,4-cyclodiphosphate synthase (EC 4.6.1.12), encoded by WP_008062479.1.
- 2-C-methyl-D-erythritol 2,4-cyclodiphosphate + Nicotinamide adenine dinucleotide - reduced → 1-hydroxy-2-methyl-2-(E)-butenyl 4-diphosphate + H2O + Nicotinamide adenine dinucleotide in the cytosol. 2C-methyl-D-erythritol 2,4 cyclodiphosphate dehydratase, encoded by WP_008058156.1 or WP_008058967.1.
- H+ + 1-hydroxy-2-methyl-2-(E)-butenyl 4-diphosphate + Nicotinamide adenine dinucleotide - reduced → Dimethylallyl diphosphate + H2O + Nicotinamide adenine dinucleotide in the cytosol. 1-hydroxy-2-methyl-2-(E)-butenyl 4-diphosphate reductase (dmpp) (EC 1.17.1.2), encoded by WP_008057903.1 or WP_043359825.1.
- Dimethylallyl diphosphate + Isopentenyl diphosphate → Geranyl diphosphate + Diphosphate in the cytosol. Dimethylallyltranstransferase (EC 2.5.1.1), encoded by WP_043359881.1 or WP_043360364.1.
- Geranyl diphosphate + Isopentenyl diphosphate → Farnesyl diphosphate + Diphosphate in the cytosol. Geranyltranstransferase (EC 2.5.1.10), encoded by WP_008058803.1 or WP_043359881.1.
- Farnesyl diphosphate + H2O + Protoheme → Heme O + Diphosphate in the cytosol. Heme O synthase (EC 2.5.1.-), encoded by WP_008061417.1.
- Farnesyl diphosphate + 5 Isopentenyl diphosphate → All-trans-Octaprenyl diphosphate + 5 Diphosphate in the cytosol. Octaprenyl pyrophosphate synthase (EC 2.5.1.90), encoded by WP_008057946.1.
- 1,4-Dihydroxy-2-naphthoate + H+ + All-trans-Octaprenyl diphosphate → 2-Demethylmenaquinol 8 + CO2 + Diphosphate in the cytosol. 1,4-dihydroxy-2-naphthoate octaprenyltransferase (EC 2.5.1.74), encoded by WP_008059678.1.
- 2-Demethylmenaquinol 8 + S-Adenosyl-L-methionine → S-Adenosyl-L-homocysteine + H+ + Menaquinol 8 in the cytosol. S-adenosylmethione:2-demthylmenaquinole methyltransferase (menaquinone 8) (EC 2.1.1.163), encoded by WP_008063755.1.
- 4-Hydroxybenzoate + All-trans-Octaprenyl diphosphate → 3-Octaprenyl-4-hydroxybenzoate + Diphosphate in the cytosol. Hydroxybenzoate octaprenyltransferase (EC 2.5.1.39), encoded by WP_008064476.1.
- 3-Octaprenyl-4-hydroxybenzoate + H+ → 2-Octaprenylphenol + CO2 in the cytosol. Octaprenyl-hydroxybenzoate decarboxylase (EC 4.1.1.98), encoded by WP_008064492.1.
- 2-Octaprenylphenol + 0.5 O2 → 2-Octaprenyl-6-hydroxyphenol in the cytosol. 2-Octaprenylphenol hydroxylase, encoded by WP_008063636.1.
- Farnesyl diphosphate + 8 Isopentenyl diphosphate → 8 Diphosphate + Undecaprenyl diphosphate in the cytosol. Undecaprenyl diphosphate synthase (EC 2.5.1, 2.5.1.31, 2.5.1.), encoded by WP_008059970.1.
- H+ + 1-hydroxy-2-methyl-2-(E)-butenyl 4-diphosphate + Nicotinamide adenine dinucleotide - reduced → H2O + Isopentenyl diphosphate + Nicotinamide adenine dinucleotide in the cytosol. 1-hydroxy-2-methyl-2-(E)-butenyl 4-diphosphate reductase (ipdp) (EC 1.17.1.2), encoded by WP_008057903.1 or WP_043359825.1.
- 1-deoxy-D-xylulose 5-phosphate + Nicotinamide adenine dinucleotide + O-Phospho-4-hydroxy-L-threonine → CO2 + H+ + 2 H2O + Nicotinamide adenine dinucleotide - reduced + Pyridoxine 5'-phosphate + Phosphate in the cytosol. Pyridoxine 5'-phosphate synthase, encoded by WP_008058742.1 and WP_008064579.1.
- O2 + Pyridoxine 5'-phosphate → Hydrogen peroxide + Pyridoxal 5'-phosphate in the cytosol. Pyridoxine 5'-phosphate oxidase (EC 1.4.3.5), encoded by WP_008059038.1 or WP_008061030.1.
- D-Alanine + Pyridoxal 5'-phosphate → Pyridoxamine 5'-phosphate + Pyruvate in the cytosol. D-alanine transaminase, encoded by WP_008058633.1.
- H2O + Pyridoxamine 5'-phosphate → Phosphate + Pyridoxamine in the cytosol. Hypothetical enyme (EC 3.1.3.74), no gene assigned.
- H2O + O2 + Pyridoxamine 5'-phosphate → Hydrogen peroxide + Ammonium + Pyridoxal 5'-phosphate in the cytosol. Pyridoxamine 5'-phosphate oxidase (EC 1.4.3.5), encoded by WP_008059038.1 or WP_008061030.1.
- L-Alanine + Pyridoxal 5'-phosphate → Pyridoxamine 5'-phosphate + Pyruvate in the cytosol. Alanine transaminase, encoded by WP_008058633.1.
- ATP + L-Cysteine + 1-deoxy-D-xylulose 5-phosphate + L-Tyrosine → 4-Methyl-5-(2-phosphoethyl)-thiazole + L-Alanine + AMP + CO2 + H+ + H2O + Diphosphate + 4-Hydroxy-benzyl alcohol in the cytosol. Thiazole phosphate synthesis, encoded by WP_008061229.1 or WP_008064206.1.
- 2-Methyl-4-amino-5-hydroxymethylpyrimidine diphosphate + 4-Methyl-5-(2-phosphoethyl)-thiazole + H+ → Diphosphate + Thiamin monophosphate in the cytosol. Thiamine-phosphate diphosphorylase (EC 2.5.1.3), encoded by WP_008063618.1.
- ATP + Thiamin monophosphate → ADP + Thiamine diphosphate in the cytosol. Thiamine-phosphate kinase (EC 2.7.4.16), encoded by WP_008064206.1 or WP_043360352.1.
- H2O + Thiamine diphosphate → H+ + Phosphate + Thiamin monophosphate in the cytosol. Thiamin pyrophosphatase (EC 3.6.1.15), encoded by WP_008057876.1.
- ATP + Dehydroglycine + 1-deoxy-D-xylulose 5-phosphate + H+ + IscS with bound sulfur + Nicotinamide adenine dinucleotide phosphate - reduced → 4-Methyl-5-(2-phosphoethyl)-thiazole + AMP + CO2 + 2 H2O + IscS sulfur acceptor protein + Nicotinamide adenine dinucleotide phosphate + Diphosphate in the cytosol. Thiazole phosphate synthesis, no gene assigned.
- L-Cysteine + IscS sulfur acceptor protein → L-Alanine + IscS with bound sulfur in the cytosol. ISC Cysteine desulfuration, encoded by WP_008058595.1 or WP_008058598.1.
- [2Fe-1S] desulfurated iron-sulfur cluster + IscS with bound sulfur + IscU scaffold protein → 4 H+ + IscS sulfur acceptor protein + IscU with bound [2Fe-2S] cluster in the cytosol. ISC [2Fe-2S] regeneration, encoded by WP_008058598.1 and WP_008058599.1.
- Flavin adenine dinucleotide reduced + 2 Fe2+ + 2 IscS with bound sulfur + IscU with bound [2Fe-2S] cluster → Flavin adenine dinucleotide oxidized + 6 H+ + 2 IscS sulfur acceptor protein + IscU with two bound [2Fe-2S] clusters in the cytosol. ISC [2Fe-2S] Synthesis II, encoded by WP_008058598.1 and WP_008058599.1 and WP_043359623.1.
- Flavin adenine dinucleotide reduced + 2 H+ + IscU with two bound [2Fe-2S] clusters → Flavin adenine dinucleotide oxidized + IscU with bound [4Fe-4S] cluster in the cytosol. ISC [4Fe-4S] Reduction, encoded by WP_008058599.1.
- 4 H+ + IscU with bound [4Fe-4S] cluster → [4Fe-4S] iron-sulfur cluster + IscU scaffold protein in the cytosol. ISC [4Fe-4S] Transfer, encoded by WP_008058599.1 and WP_008058600.1.
- 2 [4Fe-4S] iron-sulfur cluster + 2 H+ + Hydrogen peroxide → 2 [3Fe-4S] damaged iron-sulfur cluster + 2 Fe3+ + 2 H2O in the cytosol. Iron-sulfur cluster damage (peroxide, spontaneous), spontaneous (no gene).
- [3Fe-4S] damaged iron-sulfur cluster + Fe2+ → [4Fe-4S] iron-sulfur cluster in the cytosol. Iron-sulfur cluster repair, encoded by WP_008061881.1.
- [4Fe-4S] iron-sulfur cluster + 2 S-Adenosyl-L-methionine + H+ + Nicotinamide adenine dinucleotide + Octanoate (protein bound) → [2Fe-2S] iron-sulfur cluster + 2 5'-Deoxyadenosine + 2 Fe2+ + Lipoate (protein bound) + 2 L-Methionine + Nicotinamide adenine dinucleotide - reduced in the cytosol. Lipoate synthase, encoded by WP_008063823.1.
- [2Fe-2S] iron-sulfur cluster + S-Adenosyl-L-methionine + Dethiobiotin → [2Fe-1S] desulfurated iron-sulfur cluster + Biotin + 5'-Deoxyadenosine + H+ + L-Methionine in the cytosol. Biotin synthase, encoded by WP_008062975.1.
- Dethiobiotin + 2 Sulfur ⇌ Biotin + Hydrogen sulfide in the cytosol. Biotin synthase (EC 2.8.1.6), no gene assigned.
- 5'-Deoxyadenosine + H2O → 5'-deoxyribose + Adenine in the cytosol. 5'-deoxyadenosine nuclosidase, no gene assigned.
- Fe2+ + Protoporphyrin → 2 H+ + Protoheme in the cytosol. Ferrochelatase (EC 4.99.1.1), encoded by WP_008058254.1.
- Fe2+ + Sirohydrochlorin → 3 H+ + Siroheme in the cytosol. Sirohydrochlorin ferrochelatase (EC 4.99.1.4), encoded by WP_008061759.1.
- 4 H+ + IscU with bound [2Fe-2S] cluster → [2Fe-2S] iron-sulfur cluster + IscU scaffold protein in the cytosol. ISC [2Fe-2S] Transfer, encoded by WP_008058599.1 and WP_008058600.1.
- IscS with bound sulfur + MoaD Protein with bound AMP + Nicotinamide adenine dinucleotide - reduced → AMP + IscS sulfur acceptor protein + MoaD Protein with thiocarboxylate + Nicotinamide adenine dinucleotide in the cytosol. MoaD sulfuration (nadh, assumed), encoded by WP_008058598.1 and WP_008062770.1.
- Cyclic pyranopterin monophosphate + Cu2+ + 2 MoaD Protein with thiocarboxylate → 5 H+ + 2 MoaD Protein with carboxylate + Molybdopterin in the cytosol. Molybdopterin synthase, encoded by WP_008062770.1 and WP_081471366.1.
- ATP + H+ + MoaD Protein with carboxylate → MoaD Protein with bound AMP + Diphosphate in the cytosol. Molybdopterin synthase sulfurylase, encoded by WP_008062996.1 or WP_008064338.1.
- ATP + H+ + Molybdopterin → Adenylated molybdopterin + Diphosphate in the cytosol. Molybdopterin adenylyltransferase (EC 2.7.7.75), encoded by WP_008063030.1.
- Molybdenum cofactor + Adenylated molybdopterin → AMP + Bis-molybdenum cofactor + Cu2+ in the cytosol. Bis-molybdenum cofactor synthase, encoded by WP_008064912.1.
- Bis-molybdenum cofactor + GTP + H+ → Bis-molybdopterin mono-guanine dinucleotide + Diphosphate in the cytosol. Bis-molybdopterin guanine dinucleotide synthase (single GDP), encoded by WP_008064913.1 or WP_043360473.1 or (WP_008062768.1 and WP_008064913.1).
- Bis-molybdopterin mono-guanine dinucleotide + GTP + H+ → Bis-molybdopterin guanine dinucleotide + Diphosphate in the cytosol. Bis-molybdopterin guanine dinucleotide synthase, encoded by WP_008064913.1 or WP_043360473.1 or (WP_008062768.1 and WP_008064913.1).
- 2 H+ + Molybdate + Adenylated molybdopterin → AMP + Cu2+ + H2O + Molybdenum cofactor in the cytosol. Molybdenum cofactor synthase, encoded by WP_008064912.1.
- ATP + L-Cysteine + L-Glutamate → ADP + Gamma-L-Glutamyl-L-cysteine + H+ + Phosphate in the cytosol. Gamma-glutamylcysteine synthetase (EC 6.3.2.2), no gene assigned.
- ATP + Gamma-L-Glutamyl-L-cysteine + Glycine → ADP + Reduced glutathione + H+ + Phosphate in the cytosol. Glutathione synthetase (EC 6.3.2.3), encoded by WP_008063775.1.
- Oxidized glutathione + H+ + Nicotinamide adenine dinucleotide phosphate - reduced ⇌ 2 Reduced glutathione + Nicotinamide adenine dinucleotide phosphate in the cytosol. Glutathione oxidoreductase (EC 1.8.1.7), no gene assigned.
- ATP + L-Glutamate + TRNA (Glu) → AMP + L-Glutamyl-tRNA(Glu) + Diphosphate in the cytosol. Glutamyl-tRNA synthetase (EC 6.1.1.24), encoded by WP_008057625.1 or WP_008064459.1.
- L-Glutamyl-tRNA(Glu) + H+ + Nicotinamide adenine dinucleotide phosphate - reduced → L-Glutamate 1-semialdehyde + Nicotinamide adenine dinucleotide phosphate + TRNA (Glu) in the cytosol. Glutamyl-tRNA reductase (EC 1.2.1.70), encoded by WP_008064394.1.
- L-Glutamate 1-semialdehyde ⇌ 5-Amino-4-oxopentanoate in the cytosol. Glutamate-1-semialdehyde aminotransferase (EC 5.4.3.8), encoded by WP_008063619.1.
- 2 5-Amino-4-oxopentanoate → H+ + 2 H2O + Porphobilinogen in the cytosol. Porphobilinogen synthase (EC 4.2.1.24), encoded by WP_051165436.1.
- H2O + 4 Porphobilinogen → Hydroxymethylbilane + 4 Ammonium in the cytosol. Hydroxymethylbilane synthase (EC 4.3.1.8), encoded by WP_008064513.1.
- Hydroxymethylbilane → H2O + Uroporphyrinogen III in the cytosol. Uroporphyrinogen-III synthase (EC 4.2.1.75), encoded by WP_008064515.1.
- 2 S-Adenosyl-L-methionine + Uroporphyrinogen III → 2 S-Adenosyl-L-homocysteine + Dihydrosirohydrochlorin + H+ in the cytosol. Uroporphyrinogen methyltransferase (EC 2.1.1.107), encoded by WP_008061759.1 or WP_008062513.1 or WP_008064518.1.
- Dihydrosirohydrochlorin + Nicotinamide adenine dinucleotide → H+ + Nicotinamide adenine dinucleotide - reduced + Sirohydrochlorin in the cytosol. Sirohydrochlorin dehydrogenase (NAD) (EC 1.3.1.76), encoded by WP_008061759.1.
- 4 H+ + Uroporphyrinogen III → 4 CO2 + Coproporphyrinogen III in the cytosol. Uroporphyrinogen decarboxylase (uroporphyrinogen III) (EC 4.1.1.37), encoded by WP_008063920.1.
- Coproporphyrinogen III + 2 H+ + O2 → 2 CO2 + 2 H2O + Protoporphyrinogen IX in the cytosol. Coproporphyrinogen oxidase (O2 required) (EC 1.3.3.3), encoded by WP_008064524.1.
- 1.5 O2 + Protoporphyrinogen IX → 3 H2O + Protoporphyrin in the cytosol. Protoporphyrinogen oxidase (aerobic) (EC 1.3.3.4), encoded by WP_008058802.1 or WP_008064040.1 or WP_008064397.1.
- 2 S-Adenosyl-L-methionine + Coproporphyrinogen III → 2 CO2 + 2 5'-Deoxyadenosine + 2 L-Methionine + Protoporphyrinogen IX in the cytosol. Oxygen Independent coproporphyrinogen-III oxidase (EC 1.3.99.22), encoded by WP_008061116.1 or WP_008062229.1.
- L-Glutamate + 2-Oxo-3-hydroxy-4-phosphobutanoate ⇌ 2-Oxoglutarate + O-Phospho-4-hydroxy-L-threonine in the cytosol. O-Phospho-4-hydroxy-L-threonine:2-oxoglutarate aminotransferase (EC 2.6.1.52), encoded by WP_008062598.1.
- 2-Demethylmenaquinone 8 + S-Adenosyl-L-methionine → S-Adenosyl-L-homocysteine + H+ + Menaquinone 8 in the cytosol. S-adenosylmethione:2-demethylmenaquinone methyltransferase, encoded by WP_008061048.1 or WP_008063755.1.
- L-Aspartate + Menaquinone 8 → H+ + Iminoaspartate + Menaquinol 8 in the cytosol. L-aspartate oxidase, encoded by WP_008058722.1.
- Dihydroxyacetone phosphate + Iminoaspartate → 2 H2O + Phosphate + Quinolinate in the cytosol. Quinolinate synthase (EC 2.5.1.72), encoded by WP_008057702.1.
- 2 H+ + 5-Phospho-alpha-D-ribose 1-diphosphate + Quinolinate → CO2 + Nicotinate D-ribonucleotide + Diphosphate in the cytosol. Nicotinate-nucleotide diphosphorylase (carboxylating) (EC 2.4.2.19), encoded by WP_008059033.1.
- 5-amino-1-(5-phospho-D-ribosyl)imidazole + H2O + Nicotinamide adenine dinucleotide → 4-Amino-2-methyl-5-phosphomethylpyrimidine + 2 Formate + 3 H+ + Nicotinamide adenine dinucleotide - reduced in the cytosol. 4-amino-2-methyl-5-phosphomethylpyrimidine synthetase, encoded by WP_008061217.1.
- 4-Amino-2-methyl-5-phosphomethylpyrimidine + ATP → 2-Methyl-4-amino-5-hydroxymethylpyrimidine diphosphate + ADP in the cytosol. Phosphomethylpyrimidine kinase (EC 2.7.4.7), encoded by WP_008063618.1 or WP_008063629.1 or WP_081471382.1.
- 2-Methyl-4-amino-5-hydroxymethylpyrimidine diphosphate + H2O → 4-Amino-2-methyl-5-phosphomethylpyrimidine + H+ + Phosphate in the cytosol. 2-Methyl-4-amino-5-hydroxymethylpyrimidine diphosphatase, encoded by WP_008057876.1.
- L-Aspartate + H+ → Beta-Alanine + CO2 in the cytosol. Aspartate 1-decarboxylase (EC 4.1.1.15), encoded by WP_008057913.1.
- Beta-Alanine + ATP + (R)-Pantoate → AMP + H+ + (R)-Pantothenate + Diphosphate in the cytosol. Pantothenate synthase (EC 6.3.2.1), encoded by WP_008057914.1.
- ATP + (R)-Pantothenate → D-4'-Phosphopantothenate + ADP + H+ in the cytosol. Pantothenate kinase (EC 2.7.1.33), encoded by WP_008057716.1.
- D-4'-Phosphopantothenate + CTP + L-Cysteine → N-((R)-4-Phosphopantothenoyl)-L-cysteine + CMP + H+ + Diphosphate in the cytosol. Phosphopantothenate-cysteine ligase (EC 6.3.2.5), encoded by WP_008061061.1.
- N-((R)-4-Phosphopantothenoyl)-L-cysteine + H+ → CO2 + Pantetheine 4'-phosphate in the cytosol. Phosphopantothenoylcysteine decarboxylase (EC 4.1.1.36), encoded by WP_008061061.1.
- ATP + H+ + Pantetheine 4'-phosphate → Dephospho-CoA + Diphosphate in the cytosol. Pantetheine-phosphate adenylyltransferase (EC 2.7.7.3), encoded by WP_008064435.1.
- ATP + Dephospho-CoA → ADP + Coenzyme A + H+ in the cytosol. Dephospho-CoA kinase (EC 2.7.1.24), encoded by WP_008057720.1.
- L-Aspartate + Ubiquinone-8 → H+ + Iminoaspartate + Ubiquinol-8 in the cytosol. L-aspartate oxidase, encoded by WP_008058722.1.
- L-Aspartate + Fumarate → H+ + Iminoaspartate + Succinate in the cytosol. L-aspartate oxidase (EC 1.5.99), encoded by WP_008058722.1.
- L-Aspartate + O2 → H+ + Hydrogen peroxide + Iminoaspartate in the cytosol. L-aspartate oxidase (EC 1.4.3.16), encoded by WP_008058722.1.
- L-Cysteine + Dethiobiotin → L-Alanine + Biotin + 2 H+ in the cytosol. Biotin synthase (ala-L producing), encoded by WP_008062975.1.
- S-Adenosyl-L-methionine + Dethiobiotin + Sulfur → Biotin + 5'-Deoxyadenosine + H+ + L-Methionine in the cytosol. Biotin synthase (EC 2.8.1.6), encoded by WP_008062975.1.
- Chorismate → 4-Hydroxybenzoate + Pyruvate in the cytosol. Chorismate pyruvate lyase (EC 4.1.3.40), encoded by WP_008064475.1.
- GTP + H2O → Cyclic pyranopterin monophosphate + Diphosphate in the cytosol. Cyclic pyranopterin monophosphate synthase (EC 4.1.99.18), no gene assigned.
- D-Ribulose 5-phosphate → 3,4-dihydroxy-2-butanone 4-phosphate + Formate + H+ in the cytosol. 3,4-Dihydroxy-2-butanone-4-phosphate synthase (EC 4.1.99.12), encoded by WP_008064209.1.
- 4-(1-D-Ribitylamino)-5-aminouracil + 3,4-dihydroxy-2-butanone 4-phosphate → 6,7-Dimethyl-8-(1-D-ribityl)lumazine + 2 H2O + Phosphate in the cytosol. Riboflavin synthase (EC 2.5.1.78), encoded by WP_008064208.1 or (WP_008064208.1 and WP_008064210.1).
- 2 6,7-Dimethyl-8-(1-D-ribityl)lumazine → 4-(1-D-Ribitylamino)-5-aminouracil + Riboflavin in the cytosol. Riboflavin synthase (EC 2.5.1.9), encoded by WP_008064208.1 or WP_008064210.1 or (WP_008064208.1 and WP_008064210.1).
- ATP + Riboflavin → ADP + FMN + H+ in the cytosol. Riboflavin kinase (EC 2.7.1.26), encoded by WP_008057896.1.
- ATP + FMN + H+ → Flavin adenine dinucleotide oxidized + Diphosphate in the cytosol. FMN adenylyltransferase (EC 2.7.7.2), encoded by WP_008057896.1.
- FMN + H+ + Nicotinamide adenine dinucleotide - reduced → Reduced FMN + Nicotinamide adenine dinucleotide in the cytosol. FMN reductase (EC 1.5.1.42), encoded by WP_008059619.1 or WP_008062147.1.
- FMN + H+ + Nicotinamide adenine dinucleotide phosphate - reduced → Reduced FMN + Nicotinamide adenine dinucleotide phosphate in the cytosol. FMN reductase (EC 1.5.1.39), encoded by WP_008059619.1.
- D-Erythrose 4-phosphate + H2O + Nicotinamide adenine dinucleotide ⇌ 4-Phospho-D-erythronate + 2 H+ + Nicotinamide adenine dinucleotide - reduced in the cytosol. Erythrose 4-phosphate dehydrogenase (EC 1.2.1.72), encoded by WP_008063506.1.
- 4-Phospho-D-erythronate + Nicotinamide adenine dinucleotide ⇌ H+ + Nicotinamide adenine dinucleotide - reduced + 2-Oxo-3-hydroxy-4-phosphobutanoate in the cytosol. Erythronate 4-phosphate (4per) dehydrogenase (EC 1.1.1.290), no gene assigned.
- ATP + GDP → AMP + H+ + Guanosine 3',5'-bis(diphosphate) in the cytosol. GDP diphosphokinase (EC 2.7.6.5), encoded by WP_008061125.1 or WP_043359831.1.
- H2O + Guanosine 3',5'-bis(diphosphate) → GDP + Diphosphate in the cytosol. Guanosine-3',5'-bis(diphosphate) 3'-diphosphatase (EC 3.1.7.2), encoded by WP_008061125.1.
- GTP + H2O → 2-Amino-4-hydroxy-6-(erythro-1,2,3-trihydroxypropyl)dihydropteridine triphosphate + Formate + H+ in the cytosol. GTP cyclohydrolase I (EC 3.5.4.16), encoded by WP_008061954.1 or WP_008062126.1.
- 2-Amino-4-hydroxy-6-(erythro-1,2,3-trihydroxypropyl)dihydropteridine triphosphate + H2O → Dihydroneopterin monophosphate + H+ + Diphosphate in the cytosol. Dihydroneopterin triphosphate pyrophosphatase (EC 3.6.1.67), encoded by WP_008061081.1 or WP_008061245.1 or WP_008062918.1 or WP_008062947.1 or WP_008063280.1 or WP_008064473.1.
- Dihydroneopterin monophosphate + H2O → Dihydroneopterin + Phosphate in the cytosol. Dihydroneopterin monophosphate dephosphorylase (EC 3.6.1.-), encoded by WP_008061081.1 or WP_008062918.1 or WP_008063280.1 or WP_008064473.1.
- Dihydroneopterin ⇌ 6-hydroxymethyl dihydropterin + Glycolaldehyde in the cytosol. Dihydroneopterin aldolase reversible (EC 4.1.2.25), encoded by WP_008061482.1.
- 6-hydroxymethyl dihydropterin + ATP → 6-hydroxymethyl-dihydropterin pyrophosphate + AMP + H+ in the cytosol. 6-hydroxymethyl-dihydropterin pyrophosphokinase (EC 2.7.6.3), encoded by WP_008058315.1.
- GTP + 3 H2O → 2,5-Diamino-6-(ribosylamino)-4-(3H)-pyrimidinone 5'-phosphate + Formate + 2 H+ + Diphosphate in the cytosol. GTP cyclohydrolase II (25drapp) (EC 3.5.4.25), encoded by WP_008058812.1 or WP_008064209.1.
- 2,5-Diamino-6-(ribosylamino)-4-(3H)-pyrimidinone 5'-phosphate + H+ + H2O → 5-Amino-6-(5'-phosphoribosylamino)uracil + Ammonium in the cytosol. Diaminohydroxyphosphoribosylaminopryrimidine deaminase (25drapp) (EC 3.5.4.26), encoded by WP_008061951.1.
- 5-Amino-6-(5'-phosphoribosylamino)uracil + H+ + Nicotinamide adenine dinucleotide phosphate - reduced → 5-Amino-6-(5'-phosphoribitylamino)uracil + Nicotinamide adenine dinucleotide phosphate in the cytosol. 5-amino-6-(5-phosphoribosylamino)uracil reductase (EC 1.1.1.193), encoded by WP_008061951.1.
- 5-Amino-6-(5'-phosphoribitylamino)uracil + H2O → 4-(1-D-Ribitylamino)-5-aminouracil + Phosphate in the cytosol. Pyrimidine phosphatase (EC 3.1.3.-), encoded by WP_008061037.1.
- ATP + GTP → AMP + Guanosine 3'-diphosphate 5'-triphosphate + H+ in the cytosol. GTP diphosphokinase (EC 2.7.6.5), encoded by WP_008059307.1 or WP_043359831.1.
- Guanosine 3'-diphosphate 5'-triphosphate + H2O → GTP + Diphosphate in the cytosol. Guanosine 3'-diphosphate 5'-triphosphate 3'-diphosphatase (EC 3.1.7.2), encoded by WP_008061125.1.
- Guanosine 3'-diphosphate 5'-triphosphate + H2O → H+ + Phosphate + Guanosine 3',5'-bis(diphosphate) in the cytosol. Guanosine-5'-triphosphate,3'-diphosphate diphosphatase (EC 3.6.1.40), encoded by WP_008059095.1.
- 4-Amino-5-hydroxymethyl-2-methylpyrimidine + ATP → 4-Amino-2-methyl-5-phosphomethylpyrimidine + ADP + H+ in the cytosol. Hydroxymethylpyrimidine kinase (ATP) (EC 2.7.1.49), encoded by WP_008063618.1 or WP_008063629.1 or WP_081471382.1.
- Chorismate ⇌ Isochorismate in the cytosol. Isochorismate synthase (EC 5.4.4.2), no gene assigned.
- H2O + Isochorismate → 2,3-Dihydro-2,3-dihydroxybenzoate + Pyruvate in the cytosol. Isochorismatase (EC 3.3.2.1), no gene assigned.
- 2,3-Dihydro-2,3-dihydroxybenzoate + Nicotinamide adenine dinucleotide ⇌ 2,3-Dihydroxybenzoate + H+ + Nicotinamide adenine dinucleotide - reduced in the cytosol. 2,3-dihydro-2,3-dihydroxybenzoate dehydrogenase (EC 1.3.1.28), encoded by WP_008060321.1.
- 2,3-Dihydroxybenzoate + ATP + H+ → (2,3-Dihydroxybenzoyl)adenylate + Diphosphate in the cytosol. 2,3-dihydroxybenzoate adenylate synthase (EC 2.7.7.58), no gene assigned.
- 3 (2,3-Dihydroxybenzoyl)adenylate + 3 L-seryl-AMP → 6 AMP + Enterochelin + 9 H+ in the cytosol. Enterochelin synthase, no gene assigned.
- H+ + Octanoyl-ACP (n-C8:0ACP) → Acyl carrier protein + Octanoate (protein bound) in the cytosol. Lipoyl(octanoyl) transferase, encoded by WP_008063825.1.
- 3-Methyl-2-oxobutanoate + H2O + 5,10-Methylenetetrahydrofolate → 2-Dehydropantoate + 5,6,7,8-Tetrahydrofolate in the cytosol. 3-methyl-2-oxobutanoate hydroxymethyltransferase (EC 2.1.2.11), encoded by WP_008057915.1.
- 2-Dehydropantoate + H+ + Nicotinamide adenine dinucleotide phosphate - reduced → Nicotinamide adenine dinucleotide phosphate + (R)-Pantoate in the cytosol. 2-dehydropantoate 2-reductase (EC 1.1.1.169), encoded by WP_008058779.1 or WP_008061314.1.
- H2O + Nicotinamide adenine dinucleotide → AMP + 2 H+ + NMN in the cytosol. NAD diphosphatase (EC 3.6.1.9), encoded by WP_008060001.1.
- ATP + H+ + NMN → Nicotinamide adenine dinucleotide + Diphosphate in the cytosol. Nicotinamide-nucleotide adenylyltransferase (EC 2.7.7.18), encoded by WP_008063094.1.
- ATP + Nicotinamide adenine dinucleotide → ADP + H+ + Nicotinamide adenine dinucleotide phosphate in the cytosol. NAD kinase (EC 2.7.1.23), encoded by WP_008058257.1.
- H2O + Nicotinamide adenine dinucleotide → ADPribose + H+ + Nicotinamide in the cytosol. NAD nucleosidase (EC 3.5.1.-), no gene assigned.
- H2O + Nicotinamide → Nicotinate + Ammonium in the cytosol. Nicotinamidase (EC 3.5.1.19), encoded by WP_008059023.1.
- ATP + Deamino-NAD+ + Ammonium → AMP + H+ + Nicotinamide adenine dinucleotide + Diphosphate in the cytosol. NAD synthase (nh3) (EC 6.3.1.5), encoded by WP_008062844.1.
- ATP + Pyridoxal → ADP + H+ + Pyridoxal 5'-phosphate in the cytosol. Pyridoxal kinase (EC 2.7.1.35), no gene assigned.
- ATP + N Ribosylnicotinamide C11H15N2O5 → ADP + H+ + NMN in the cytosol. Ribosylnicotinamide kinase (EC 2.7.1.22), no gene assigned.
- ATP + H+ + L-Serine ⇌ Diphosphate + L-seryl-AMP in the cytosol. (L-seryl)adenylate synthase, encoded by WP_008061523.1.
- 2-Succinyl-6-hydroxy-2,4-cyclohexadiene-1-carboxylate → H2O + O-Succinylbenzoate in the cytosol. O-succinylbenzoate-CoA synthase (EC 4.2.1.113), no gene assigned.
- ATP + Coenzyme A + O-Succinylbenzoate → AMP + Diphosphate + O-Succinylbenzoyl-CoA in the cytosol. O-succinylbenzoate-CoA ligase (EC 6.2.1.26), encoded by WP_008063118.1.
- H+ + O-Succinylbenzoyl-CoA → 1,4-dihydroxy-2-napthoyl-CoA + H2O in the cytosol. 1,4-dihydroxy-2-napthoyl-CoA synthase, no gene assigned.
- 1,4-dihydroxy-2-napthoyl-CoA + H2O → Coenzyme A + 1,4-Dihydroxy-2-naphthoate + H+ in the cytosol. 1,4-dihydroxy-2-napthoyl-CoA thioesterase, encoded by WP_008063778.1.
- S-Adenosyl-L-methionine + Nicotinamide adenine dinucleotide phosphate - reduced + L-Tyrosine → P-Cresol + 5'-Deoxyadenosine + Dehydroglycine + H+ + L-Methionine + Nicotinamide adenine dinucleotide phosphate in the cytosol. Tyrosine lyase (EC 4.1.99.19), encoded by WP_008061114.1.